Pathway: Aminobenzoate degradation - Bacillus sp. SD-4
KEGG pathway basd00627
Organism: Bacillus sp. SD-4 (Prokaryotes > Bacteria > Bacilli > Bacillus)
Projected from a reference pathway through KEGG orthologs, so not all of it need apply to this organism.
Class: Metabolism > Xenobiotics biodegradation and metabolism

## Reactions
  Parathion => Paraoxon. Parathion + [Reduced NADPH---hemoprotein reductase] + Oxygen <=> Paraoxon + [Oxidized NADPH---hemoprotein reductase] + Sulfur + H2O (R05259, EC 1.14.14.1). Catalysed by cytochrome P450 / NADPH-cytochrome P450 reductase: cypD (LCG60_06895).
  Links Ferulate and Feruloyl-CoA. Ferulate + CoA + ATP <=> Feruloyl-CoA + Products of ATP breakdown (R05744, EC 6.2.1.34). Catalysed by trans-feruloyl-CoA synthase: LCG60_13000.
  Benzamide => Benzoate. Benzamide + H2O <=> Benzoate + Ammonia (R05590, EC 3.5.1.4). Catalysed by amidase: LCG60_09770, LCG60_12325, LCG60_13030.
  3-Hydroxy-5-oxohexanoate => 3-Hydroxy-5-oxohexanoyl-CoA. 3-Hydroxy-5-oxohexanoate + Acetyl-CoA <=> 3-Hydroxy-5-oxohexanoyl-CoA + Acetate (R07832, EC 2.8.3.8). Catalysed by acetate CoA/acetoacetate CoA-transferase alpha subunit: atoD (LCG60_11220); acetate CoA/acetoacetate CoA-transferase beta subunit: LCG60_11215.
